One subsystem of Mada106 (Talon-Jost/SynCom), a genome-scale metabolic model of an organism or community that the file does not name: 5 reactions and 4 genes.

reaction | equation | compartment | EC | gene rule | PMID
leukotriene-C4 hydrolase | H2O + Leukotriene C4 <-> L-Glutamate + LTD4 | cytosol | 2.3.2.2 | gnl_DSMZ_unitig_0_quiver_consensus_2013021_2011477 | -
(15S)-15-Hydroxy-5,8,11-cis-13-trans-icosatetraenoate:NAD+ 15-oxidoreductase | NAD + 15(S)-HETE <-> H+ + NADH + 15-OxoETE | cytosol | 1.1.1.232 | gnl_DSMZ_unitig_0_quiver_consensus_1061155_1062372 | -
(15S)-15-Hydroxy-5,8,11-cis-13-trans-icosatetraenoate:NADP+ 15-oxidoreductase | NADP + 15(S)-HETE <-> H+ + NADPH + 15-OxoETE | cytosol | 1.1.1.232 | gnl_DSMZ_unitig_0_quiver_consensus_1061155_1062372 | -
(5Z)-(15S)-11alpha-hydroxy-9,15-dioxoprostanoate:NAD+ delta13-oxidoreductase | H+ + NADH + (5Z,13E)-11alpha-Hydroxy-9,15-dioxoprost-13-enoate -> NAD + (5Z)-(15S)-11alpha-Hydroxy-9,15-dioxoprostanoate | cytosol | 1.3.1.48 | gnl_DSMZ_unitig_0_quiver_consensus_171106_170102 or gnl_DSMZ_unitig_0_quiver_consensus_497536_498543 | -
(5Z)-(15S)-11alpha-hydroxy-9,15-dioxoprostanoate:NADP+ delta13-oxidoreductase | H+ + NADPH + (5Z,13E)-11alpha-Hydroxy-9,15-dioxoprost-13-enoate -> NADP + (5Z)-(15S)-11alpha-Hydroxy-9,15-dioxoprostanoate | cytosol | 1.3.1.48 | gnl_DSMZ_unitig_0_quiver_consensus_171106_170102 or gnl_DSMZ_unitig_0_quiver_consensus_497536_498543 | -

Subsystem: arachidonate metabolites biosynthesis